Path2Models BMID000000140572: Aminobenzoate degradation
Organism: Dehalogenimonas lykanthroporepellens (strain ATCC BAA-1523 / JCM 15061 / BL-DC-9)
2 reactions and 2 genes.
The model assigns no subsystems; reactions are grouped by the KEGG pathway of their KEGG reaction, so a group may be only a fragment of its pathway. Arrows are two-way because the pipeline did not curate directions.

1. 4-Nitrophenyl phosphate phosphohydrolase (MNXR6332_i), EC 3.1.3.1, 3.1.3.2, 3.1.3.41
   H2O + 4-nitrophenyl phosphate <-> H(+) + 4-nitrophenolate + phosphate  (intracellular)
   Genes: Dehly_1316

2. Benzoyl phosphate phosphohydrolase (MNXR59251_i), EC 3.6.1.7
   H2O + Benzoyl phosphate <-> 2 H(+) + benzoate + phosphate  (intracellular)
   Genes: Dehly_0416

Genes: Dehly_1316, Dehly_0416